inosine-5'-phosphate biosynthesis I in an organism or community that the file does not name
Subsystem of Core_model_1_0_0_alpha (Subasree514/Flux_Simulations), a genome-scale metabolic model of an organism or community that the file does not name. It holds 4 reactions.

reaction | equation | compartment | EC | gene rule | PMID
SAICARSYN-RXN:Phosphoribosylaminoimidazole-succinocarboxamide synthetase | PHOSPHORIBOSYL-CARBOXY-AMINOIMIDAZOLE + L-ASPARTATE + ATP → H+ + Pi + ADP + P-RIBOSYL-4-SUCCCARB-AMINOIMIDAZOLE | plastid | 6.3.2.6 | - | -
AICARSYN-RXN:Adenylosuccinate lyase | P-RIBOSYL-4-SUCCCARB-AMINOIMIDAZOLE → Fumarate + AICAR | plastid | 4.3.2.2 | - | -
AICARTRANSFORM-RXN:Phosphoribosylaminoimidazolecarboxamide formyltransferase | AICAR + 10-FORMYL-THF → Tetrahydrofolate + PHOSPHORIBOSYL-FORMAMIDO-CARBOXAMIDE | plastid | 2.1.2.3 | - | -
IMPCYCLOHYDROLASE-RXN:NIL | PHOSPHORIBOSYL-FORMAMIDO-CARBOXAMIDE → H2O + IMP | plastid | 3.5.4.10 | - | -